Squalene and cholesterol synthesis in Streptococcus pneumoniae GA54354
Subsystem of AGORA2 Streptococcus pneumoniae GA54354, a genome-scale metabolic model of Streptococcus pneumoniae GA54354, version 2.01. It holds 5 reactions and 5 genes.

1. Hydroxymethylglutaryl CoA synthase (HMGCOAS), EC 2.3.3.10
   CoA + H+ + Hydroxymethylglutaryl-CoA <-> Acetoacetyl-CoA + Acetyl-CoA + H2O  (cytosol)
   Genes: CN62_RS11095

2. Mevalonate Kinase (ATP) Cytosol (MEVK1c)
   ATP + (R)-mevalonate -> (R)-5-phosphonatomevalonate(3-) + ADP + H+  (cytosol)
   Genes: CN62_RS05205

3. Phosphomevalonate Kinase, Cytosol (PMEVKc)
   (R)-5-phosphonatomevalonate(3-) + ATP -> (R)-5-Diphosphomevalonate + ADP  (cytosol)
   Genes: CN62_RS05215

4. Diphosphomevalonate Decarboxylase, Cytosol (DPMVDc)
   (R)-5-Diphosphomevalonate + ATP -> ADP + CO2 + Isopentenyl diphosphate + phosphate  (cytosol)
   Genes: CN62_RS05210

5. Isopentenyl-Diphosphate D-Isomerase (IPDDI), EC 5.3.3.2
   Isopentenyl diphosphate <-> Dimethylallyl diphosphate  (cytosol)
   Genes: CN62_RS05220